One subsystem of output (mishakula-group/BioEMMA_article), a genome-scale metabolic model of an organism or community that the file does not name: 113 reactions and 13 genes.

reaction | equation | compartment | EC | gene rule | PMID
Succinyl-CoA:acetyl-CoA C-acyltransferase | CoA + 3-Oxoadipyl-CoA -> Acetyl-CoA + Succinyl-CoA | cytosol | 2.3.1.16 | GJPNBCKF_00898 or GJPNBCKF_00947 or GJPNBCKF_01068 or GJPNBCKF_03123 or GJPNBCKF_03967 | -
Acetyl-CoA:acetyl-CoA C-acetyltransferase | 2 Acetyl-CoA <-> CoA + Acetoacetyl-CoA | cytosol | 2.3.1.16, 2.3.1.9 | GJPNBCKF_00898 or GJPNBCKF_00947 or GJPNBCKF_01068 or GJPNBCKF_03123 or GJPNBCKF_03967 | -
(S)-3-Hydroxybutanoyl-CoA:NAD+ oxidoreductase | NAD + (S)-3-Hydroxybutyryl-CoA <-> H+ + NADH + Acetoacetyl-CoA | cytosol | 1.1.1.35 | (GJPNBCKF_01067 or GJPNBCKF_03124) and GJPNBCKF_03969 | -
acetyl-CoA:propanoyl-CoA 2-C-acetyltransferase | Acetyl-CoA + Propionyl-CoA <-> CoA + 2-Methylacetoacetyl-CoA | cytosol | 2.3.1.16 | GJPNBCKF_00898 or GJPNBCKF_00947 or GJPNBCKF_01068 or GJPNBCKF_03123 or GJPNBCKF_03967 | -
butanoyl-CoA:acetyl-CoA C-butanoyltransferase | Acetyl-CoA + Butyryl-CoA <-> CoA + 3-Oxohexanoyl-CoA | cytosol | 2.3.1.16, 2.3.1.9 | GJPNBCKF_00898 or GJPNBCKF_00947 or GJPNBCKF_01068 or GJPNBCKF_03123 or GJPNBCKF_03967 | -
(S)-Hydroxyhexanoyl-CoA:NAD+ oxidoreductase | NAD + (S)-Hydroxyhexanoyl-CoA <-> H+ + NADH + 3-Oxohexanoyl-CoA | cytosol | 1.1.1.35 | (GJPNBCKF_01067 or GJPNBCKF_03124) and GJPNBCKF_03969 | -
Octanoyl-CoA:acetyl-CoA C-acyltransferase | Acetyl-CoA + Octanoyl-CoA <-> CoA + 3-Oxodecanoyl-CoA | cytosol | 2.3.1.16 | GJPNBCKF_00898 or GJPNBCKF_00947 or GJPNBCKF_01068 or GJPNBCKF_03123 or GJPNBCKF_03967 | -
(S)-Hydroxydecanoyl-CoA:NAD+ oxidoreductase | NAD + (S)-Hydroxydecanoyl-CoA <-> H+ + NADH + 3-Oxodecanoyl-CoA | cytosol | 1.1.1.35 | (GJPNBCKF_01067 or GJPNBCKF_03124) and GJPNBCKF_03969 | -
myristoyl-CoA:acetylCoA C-myristoyltransferase | Acetyl-CoA + Myristoyl-CoA <-> CoA + 3-Oxopalmitoyl-CoA | cytosol | 2.3.1.16 | GJPNBCKF_00898 or GJPNBCKF_00947 or GJPNBCKF_01068 or GJPNBCKF_03123 or GJPNBCKF_03967 | -
(S)-3-Hydroxyhexadecanoyl-CoA:NAD+ oxidoreductase | NAD + (S)-3-Hydroxyhexadecanoyl-CoA <-> H+ + NADH + 3-Oxopalmitoyl-CoA | cytosol | 1.1.1.35 | (GJPNBCKF_01067 or GJPNBCKF_03124) and GJPNBCKF_03969 | -
Decanoyl-CoA:acetyl-CoA C-acyltransferase | Acetyl-CoA + Decanoyl-CoA <-> CoA + 3-Oxododecanoyl-CoA | cytosol | 2.3.1.16 | GJPNBCKF_00898 or GJPNBCKF_00947 or GJPNBCKF_01068 or GJPNBCKF_03123 or GJPNBCKF_03967 | -
(S)-3-Hydroxydodecanoyl-CoA:NAD+ oxidoreductase | NAD + (S)-3-Hydroxydodecanoyl-CoA <-> H+ + NADH + 3-Oxododecanoyl-CoA | cytosol | 1.1.1.35 | (GJPNBCKF_01067 or GJPNBCKF_03124) and GJPNBCKF_03969 | -
Hexanoyl-CoA:acetyl-CoA C-acyltransferase | Acetyl-CoA + Hexanoyl-CoA <-> CoA + 3-Oxooctanoyl-CoA | cytosol | 2.3.1.16 | GJPNBCKF_00898 or GJPNBCKF_00947 or GJPNBCKF_01068 or GJPNBCKF_03123 or GJPNBCKF_03967 | -
(S)-Hydroxyoctanoyl-CoA:NAD+ oxidoreductase | NAD + (S)-Hydroxyoctanoyl-CoA <-> H+ + NADH + 3-Oxooctanoyl-CoA | cytosol | 1.1.1.35 | (GJPNBCKF_01067 or GJPNBCKF_03124) and GJPNBCKF_03969 | -
rxn03796 | CoA + Benzoyl acetyl-CoA <-> H+ + Acetyl-CoA + Benzoyl-CoA | cytosol | 2.3.1.16 | GJPNBCKF_00898 or GJPNBCKF_00947 or GJPNBCKF_01068 or GJPNBCKF_03123 or GJPNBCKF_03967 | -
Acyl-CoA:acetyl-CoA C-acyltransferase | Acetyl-CoA + Acyl-CoA <-> CoA + 3-Oxoacyl-CoA | cytosol | 2.3.1.16 | GJPNBCKF_00898 or GJPNBCKF_00947 or GJPNBCKF_01068 or GJPNBCKF_03123 or GJPNBCKF_03967 | -
(3S)-3-Hydroxyacyl-CoA:NAD+ oxidoreductase | NAD + (S)-3-Hydroxyacyl-CoA <-> H+ + NADH + 3-Oxoacyl-CoA | cytosol | 1.1.1.35 | (GJPNBCKF_01067 or GJPNBCKF_03124) and GJPNBCKF_03969 | -
Lauroyl-CoA:acetyl-CoA C-acyltransferase | Acetyl-CoA + Lauroyl-CoA <-> CoA + 3-Oxotetradecanoyl-CoA | cytosol | 2.3.1.16 | GJPNBCKF_00898 or GJPNBCKF_00947 or GJPNBCKF_01068 or GJPNBCKF_03123 or GJPNBCKF_03967 | -
(S)-3-Hydroxytetradecanoyl-CoA:NAD+ oxidoreductase | H+ + NADH + 3-Oxotetradecanoyl-CoA -> NAD + (S)-3-Hydroxytetradecanoyl-CoA | cytosol | 1.1.1.35 | (GJPNBCKF_01067 or GJPNBCKF_03124) and GJPNBCKF_03969 | -
(S)-3-Hydroxytetradecanoyl-CoA hydro-lyase | (S)-3-Hydroxytetradecanoyl-CoA <-> H2O + (2E)-Tetradecenoyl-CoA | cytosol | 4.2.1.17 | (GJPNBCKF_01067 or GJPNBCKF_03124) and (GJPNBCKF_03970 or GJPNBCKF_03971) | -
Tetradecanoyl-CoA:(acceptor) 2,3-oxidoreductase | H+ + FAD + Myristoyl-CoA <-> FADH2 + (2E)-Tetradecenoyl-CoA | cytosol | 1.3.8.8 | GJPNBCKF_03742 | -
rxn07681 | Acetyl-CoA + OPC6-CoA <-> CoA + 3-Oxo-OPC8-CoA | cytosol | 2.3.1.16 | GJPNBCKF_00898 or GJPNBCKF_00947 or GJPNBCKF_01068 or GJPNBCKF_03123 or GJPNBCKF_03967 | -
rxn07680 | NAD + 3-Hydroxy-OPC8-CoA <-> H+ + NADH + 3-Oxo-OPC8-CoA | cytosol | 1.1.1.35 | (GJPNBCKF_01067 or GJPNBCKF_03124) and GJPNBCKF_03969 | -
rxn07685 | Acetyl-CoA + OPC4-CoA <-> CoA + 3-Oxo-OPC6-CoA | cytosol | 2.3.1.16 | GJPNBCKF_00898 or GJPNBCKF_00947 or GJPNBCKF_01068 or GJPNBCKF_03123 or GJPNBCKF_03967 | -
rxn07684 | NAD + 3-Hydroxy-OPC6-CoA <-> H+ + NADH + 3-Oxo-OPC6-CoA | cytosol | 1.1.1.35 | (GJPNBCKF_01067 or GJPNBCKF_03124) and GJPNBCKF_03969 | -
rxn07689 | Acetyl-CoA + (+)-7-Isojasmonic acid CoA <-> CoA + 3-Oxo-OPC4-CoA | cytosol | 2.3.1.16 | GJPNBCKF_00898 or GJPNBCKF_00947 or GJPNBCKF_01068 or GJPNBCKF_03123 or GJPNBCKF_03967 | -
rxn07688 | NAD + 3-Hydroxy-OPC4-CoA <-> H+ + NADH + 3-Oxo-OPC4-CoA | cytosol | 1.1.1.35 | (GJPNBCKF_01067 or GJPNBCKF_03124) and GJPNBCKF_03969 | -
rxn07727 | Acetyl-CoA + (4Z,7Z,10Z,13Z,16Z,19Z)-Docosahexaenoyl-CoA <-> CoA + (6Z,9Z,12Z,15Z,18Z,21Z)-3-Oxotetracosahexa-6,9,12,15,18,21-enoyl-CoA | cytosol | 2.3.1.16 | GJPNBCKF_00898 or GJPNBCKF_00947 or GJPNBCKF_01068 or GJPNBCKF_03123 or GJPNBCKF_03967 | -
rxn07726 | NAD + (6Z,9Z,12Z,15Z,18Z,21Z)-3-Hydroxytetracosahexa-6,9,12,15,18,21- enoyl-CoA <-> H+ + NADH + (6Z,9Z,12Z,15Z,18Z,21Z)-3-Oxotetracosahexa-6,9,12,15,18,21-enoyl-CoA | cytosol | 1.1.1.35, 1.1.1.211 | (GJPNBCKF_01067 or GJPNBCKF_03124) and GJPNBCKF_03969 | -
rxn07743 | Acetyl-CoA + (4Z,7Z,10Z,13Z,16Z)-Docosapentaenoyl-CoA <-> CoA + (6Z,9Z,12Z,15Z,18Z)-3-Oxotetracosapenta-6,9,12,15,18-enoyl-CoA | cytosol | 2.3.1.16 | GJPNBCKF_00898 or GJPNBCKF_00947 or GJPNBCKF_01068 or GJPNBCKF_03123 or GJPNBCKF_03967 | -
rxn07742 | NAD + (6Z,9Z,12Z,15Z,18Z)-3-Hydroxytetracosapenta-6,9,12,15,18-enoyl-CoA <-> H+ + NADH + (6Z,9Z,12Z,15Z,18Z)-3-Oxotetracosapenta-6,9,12,15,18-enoyl-CoA | cytosol | 1.1.1.35, 1.1.1.211 | (GJPNBCKF_01067 or GJPNBCKF_03124) and GJPNBCKF_03969 | -
7-methyl-3-oxo-6-octenoyl-CoA:acetyl-CoA C-acyltransferase | CoA + 7-Methyl-3-oxo-6-octenoyl-CoA <-> Acetyl-CoA + 5-Methylhex-4-enoyl-CoA | cytosol | 2.3.1.16 | GJPNBCKF_00898 or GJPNBCKF_00947 or GJPNBCKF_01068 or GJPNBCKF_03123 or GJPNBCKF_03967 | -
3-methylcrotonyl-CoA:acetyl-CoA C-acyltransferase | CoA + 5-Methyl-3-oxo-4-hexenoyl-CoA <-> H+ + Acetyl-CoA + Dimethylacryloyl-CoA | cytosol | 2.3.1.16 | GJPNBCKF_00898 or GJPNBCKF_00947 or GJPNBCKF_01068 or GJPNBCKF_03123 or GJPNBCKF_03967 | -
3-Hydroxyisopentyl-CoA hydro-lyase | 3-Hydroxyisovaleryl-CoA <-> H2O + H+ + Dimethylacryloyl-CoA | cytosol | 4.2.1.17 | (GJPNBCKF_01067 or GJPNBCKF_03124) and (GJPNBCKF_03970 or GJPNBCKF_03971) | -
Butanoate:CoA ligase (AMP-forming) | ATP + CoA + Butyrate -> PPi + H+ + AMP + Butyryl-CoA | cytosol | 6.2.1.2, 6.2.1.3 | GJPNBCKF_00184 or GJPNBCKF_01535 | -
Palmitate:CoA ligase (AMP-forming) | ATP + CoA + Palmitate -> PPi + H+ + AMP + Palmitoyl-CoA | cytosol | 6.2.1.2, 6.2.1.3 | GJPNBCKF_00184 or GJPNBCKF_01535 | -
Palmitoyl-CoA:oxygen 2-oxidoreductase | H+ + FAD + Palmitoyl-CoA -> FADH2 + (2E)-Hexadecenoyl-CoA | cytosol | 1.3.8.8 | GJPNBCKF_03742 | -
(S)-3-Hydroxyhexadecanoyl-CoA hydro-lyase | (S)-3-Hydroxyhexadecanoyl-CoA <-> H2O + (2E)-Hexadecenoyl-CoA | cytosol | 4.2.1.17 | (GJPNBCKF_01067 or GJPNBCKF_03124) and (GJPNBCKF_03970 or GJPNBCKF_03971) | -
2-Methylpropanoyl-CoA:oxygen 2,3-oxidoreductase | O2 + 2 Isobutyryl-CoA -> 2 H2O + 2 Methacrylyl-CoA | cytosol | 1.3.8.1 | - | -
(S)-3-Hydroxyisobutyryl-CoA hydro-lyase | H2O + Methacrylyl-CoA <-> (S)-3-Hydroxyisobutyryl-CoA | cytosol | 4.2.1.17 | (GJPNBCKF_01067 or GJPNBCKF_03124) and (GJPNBCKF_03970 or GJPNBCKF_03971) | -
Enoyl-CoA hydratase | H2O + H+ + Methacrylyl-CoA <-> 3-Hydroxyisobutyryl-CoA | cytosol | 4.2.1.17 | (GJPNBCKF_01067 or GJPNBCKF_03124) and (GJPNBCKF_03970 or GJPNBCKF_03971) | -
(S)-3-Hydroxybutanoyl-CoA hydro-lyase | (S)-3-Hydroxybutyryl-CoA <-> H2O + Crotonyl-CoA | cytosol | 4.2.1.55 | - | -
Butanoyl-CoA:oxygen 2-oxidoreductase | Crotonyl-CoA + FADH2 -> H+ + FAD + Butyryl-CoA | cytosol | 1.3.8.1 | - | -
(3R)-3-Hydroxybutanoyl-CoA hydro-lyase | (R)-3-Hydroxybutanoyl-CoA <-> H2O + Crotonyl-CoA | cytosol | 4.2.1.55 | - | -
rxn03874 | H2O + H+ + Crotonyl-CoA <-> 3-Hydroxybutanoyl-CoA | cytosol | 4.2.1.55 | - | -
3-Hydroxypropionyl-CoA hydro-lyase | 3-Hydroxypropanoyl-CoA <-> H2O + Acrylyl-CoA | cytosol | 4.2.1.17 | (GJPNBCKF_01067 or GJPNBCKF_03124) and (GJPNBCKF_03970 or GJPNBCKF_03971) | -
(S)-2-methylbutanoyl-CoA:oxygen 2,3-oxidoreductase | O2 + 2 2-Methylbutyryl-CoA -> 2 H2O + 2 Tiglyl-CoA | cytosol | 1.3.8.1 | - | -
(2S,3S)-3-Hydroxy-2-methylbutanoyl-CoA hydro-liase | 2-methyl-3-hydroxy-butyryl-CoA <-> H2O + Tiglyl-CoA | cytosol | 4.2.1.17 | (GJPNBCKF_01067 or GJPNBCKF_03124) and (GJPNBCKF_03970 or GJPNBCKF_03971) | -
Enoyl-CoA-hydratase-1 | H2O + H+ + Tiglyl-CoA <-> 3-Hydroxy-2-methyl-butyryl-CoA | cytosol | 4.2.1.17 | (GJPNBCKF_01067 or GJPNBCKF_03124) and (GJPNBCKF_03970 or GJPNBCKF_03971) | -
3-cis-Dodecenoyl-CoA delta3-cis-delta2-trans-isomerase | (3Z)-Dodecenoyl-CoA <-> H+ + (2E)-Dodecenoyl-CoA | cytosol | 5.3.3.8 | GJPNBCKF_01067 or GJPNBCKF_03124 | -
Lauroyl-CoA:(acceptor) 2,3-oxidoreductase | H+ + FAD + Lauroyl-CoA <-> FADH2 + (2E)-Dodecenoyl-CoA | cytosol | 1.3.8.8 | GJPNBCKF_03742 | -
(S)-3-Hydroxydodecanoyl-CoA hydro-lyase | (S)-3-Hydroxydodecanoyl-CoA <-> H2O + (2E)-Dodecenoyl-CoA | cytosol | 4.2.1.17 | (GJPNBCKF_01067 or GJPNBCKF_03124) and (GJPNBCKF_03970 or GJPNBCKF_03971) | -
(S)-Hydroxydecanoyl-CoA hydro-lyase | (S)-Hydroxydecanoyl-CoA <-> H2O + (2E)-Decenoyl-CoA | cytosol | 4.2.1.17 | (GJPNBCKF_01067 or GJPNBCKF_03124) and (GJPNBCKF_03970 or GJPNBCKF_03971) | -
Decanoyl-CoA:(acceptor) 2,3-oxidoreductase | H+ + FAD + Decanoyl-CoA <-> FADH2 + (2E)-Decenoyl-CoA | cytosol | 1.3.8.8 | GJPNBCKF_03742 | -
(S)-Hydroxyoctanoyl-CoA hydro-lyase | (S)-Hydroxyoctanoyl-CoA <-> H2O + (2E)-Octenoyl-CoA | cytosol | 4.2.1.17 | (GJPNBCKF_01067 or GJPNBCKF_03124) and (GJPNBCKF_03970 or GJPNBCKF_03971) | -
Octanoyl-CoA:oxygen 2-oxidoreductase | H+ + FAD + Octanoyl-CoA <-> FADH2 + (2E)-Octenoyl-CoA | cytosol | 1.3.8.8 | GJPNBCKF_03742 | -
(S)-Hydroxyhexanoyl-CoA hydro-lyase | (S)-Hydroxyhexanoyl-CoA <-> H2O + (2E)-Hexenoyl-CoA | cytosol | 4.2.1.17 | (GJPNBCKF_01067 or GJPNBCKF_03124) and (GJPNBCKF_03970 or GJPNBCKF_03971) | -
Hexanoyl-CoA:(acceptor) 2,3-oxidoreductase | H+ + FAD + Hexanoyl-CoA <-> FADH2 + (2E)-Hexenoyl-CoA | cytosol | 1.3.8.8 | GJPNBCKF_03742 | -
cis,cis-3,6-Dodecadienoyl-CoA delta3-cis-delta2-trans-isomerase | cis,cis-3,6-Dodecadienoyl-CoA <-> trans,cis-Lauro-2,6-dienoyl-CoA | cytosol | 5.3.3.8 | GJPNBCKF_01067 or GJPNBCKF_03124 | -
3alpha,7alpha,24-trihydroxy-5beta-cholestanoyl-CoA:NAD+ oxidoreductase | NAD + 3alpha,7alpha,24-Trihydroxy-5beta-cholestanoyl-CoA <-> H+ + NADH + 3alpha,7alpha-Dihydroxy-5beta-24-oxocholestanoyl-CoA | cytosol | 1.1.1.35 | (GJPNBCKF_01067 or GJPNBCKF_03124) and GJPNBCKF_03969 | -
acetyl-CoA C-acyltransferase, putative / 3-ketoacyl-CoA thiolase, putative | CoA + 3alpha,7alpha-Dihydroxy-5beta-24-oxocholestanoyl-CoA -> Propionyl-CoA + Chenodeoxyglycocholoyl-CoA | cytosol | 2.3.1.16 | GJPNBCKF_00898 or GJPNBCKF_00947 or GJPNBCKF_01068 or GJPNBCKF_03123 or GJPNBCKF_03967 | -
3alpha,7alpha,12alpha,24-tetrahydroxy-5beta-cholestanoyl-CoA:NAD+ oxidoreductase | NAD + 3alpha,7alpha,12alpha,24-Tetrahydroxy-5beta-cholestanoyl-CoA <-> H+ + NADH + 3alpha,7alpha,12alpha-Trihydroxy-5beta-24-oxocholestanoyl-CoA | cytosol | 1.1.1.35 | (GJPNBCKF_01067 or GJPNBCKF_03124) and GJPNBCKF_03969 | -
3alpha,7alpha,12alpha,24-tetrahydroxy-5beta-cholestanoyl-CoA:NAD+ oxidoreductase | NAD + (24R,25R)-3alpha,7alpha,12alpha,24-Tetrahydroxy-5beta-cholestan-26- oyl-CoA <-> H+ + NADH + 3alpha,7alpha,12alpha-Trihydroxy-5beta-24-oxocholestanoyl-CoA | cytosol | 1.1.1.35 | (GJPNBCKF_01067 or GJPNBCKF_03124) and GJPNBCKF_03969 | -
(3S)-3-Hydroxyacyl-CoA:NAD+ oxidoreductase | NAD + (Hydroxymethylphenyl)succinyl-CoA <-> H+ + NADH + Benzoylsuccinyl-CoA | cytosol | 1.1.1.35 | (GJPNBCKF_01067 or GJPNBCKF_03124) and GJPNBCKF_03969 | -
cis-2-Methyl-5-isopropylhexa-2,5-dienoyl-CoA hydro-lyase | H2O + cis-2-Methyl-5-isopropylhexa-2,5-dienoyl-CoA <-> 3-Hydroxy-2,6-dimethyl-5-methylene-heptanoyl-CoA | cytosol | 4.2.1.17 | (GJPNBCKF_01067 or GJPNBCKF_03124) and (GJPNBCKF_03970 or GJPNBCKF_03971) | -
trans-2-Methyl-5-isopropylhexa-2,5-dienoyl-CoA hydro-lyase | H2O + trans-2-Methyl-5-isopropylhexa-2,5-dienoyl-CoA <-> 3-Hydroxy-2,6-dimethyl-5-methylene-heptanoyl-CoA | cytosol | 4.2.1.17 | (GJPNBCKF_01067 or GJPNBCKF_03124) and (GJPNBCKF_03970 or GJPNBCKF_03971) | -
(S)-3-hydroxyacyl-CoA:NAD+ oxidoreductase | H+ + NADH + 3-Oxoadipyl-CoA -> NAD + (3S)-3-Hydroxyadipyl-CoA | cytosol | 1.1.1.35 | (GJPNBCKF_01067 or GJPNBCKF_03124) and GJPNBCKF_03969 | -
(3S)-3-hydroxyacyl-CoA hydro-lyase | H2O + 5-Carboxy-2-pentenoyl-CoA <-> H+ + (3S)-3-Hydroxyadipyl-CoA | cytosol | 4.2.1.17 | (GJPNBCKF_01067 or GJPNBCKF_03124) and (GJPNBCKF_03970 or GJPNBCKF_03971) | -
FACOAL140(ISO) | ATP + CoA + fa1 -> PPi + AMP + fa1coa | cytosol | 6.2.1.2, 6.2.1.3 | GJPNBCKF_00184 or GJPNBCKF_01535 | -
FACOAL150(anteiso) | ATP + CoA + fa4 -> PPi + AMP + fa4coa | cytosol | 6.2.1.2, 6.2.1.3 | GJPNBCKF_00184 or GJPNBCKF_01535 | -
FACOAL150(ISO) | ATP + CoA + fa3 -> PPi + AMP + fa3coa | cytosol | 6.2.1.2, 6.2.1.3 | GJPNBCKF_00184 or GJPNBCKF_01535 | -
FACOAL160(ISO) | ATP + CoA + fa6 -> PPi + AMP + fa6coa | cytosol | 6.2.1.2, 6.2.1.3 | GJPNBCKF_00184 or GJPNBCKF_01535 | -
FACOAL170(anteiso) | ATP + CoA + fa12 -> PPi + AMP + fa12coa | cytosol | 6.2.1.2, 6.2.1.3 | GJPNBCKF_00184 or GJPNBCKF_01535 | -
FACOAL170(ISO) | ATP + CoA + fa11 -> PPi + AMP + fa11coa | cytosol | 6.2.1.2, 6.2.1.3 | GJPNBCKF_00184 or GJPNBCKF_01535 | -
acyl-coenzyme A ligase | ATP + CoA + Myristic acid -> PPi + H+ + AMP + Myristoyl-CoA | cytosol | 6.2.1.2, 6.2.1.3 | GJPNBCKF_00184 or GJPNBCKF_01535 | -
(3S)-3-Hydroxyacyl-CoA hydro-lyase | (S)-3-Hydroxyacyl-CoA <-> H2O + trans-2-Enoyl-CoA | cytosol | 4.2.1.17 | (GJPNBCKF_01067 or GJPNBCKF_03124) and (GJPNBCKF_03970 or GJPNBCKF_03971) | -
(3R)-3-Hydroxyacyl-CoA hydro-lyase | (R)-3-Hydroxyacyl-CoA <-> H2O + cis-2,3-Dehydroacyl-CoA | cytosol | 4.2.1.17 | (GJPNBCKF_01067 or GJPNBCKF_03124) and (GJPNBCKF_03970 or GJPNBCKF_03971) | -
rxn07679 | 3-Hydroxy-OPC8-CoA <-> H2O + trans-2-Enoyl-OPC8-CoA | cytosol | 4.2.1.17 | (GJPNBCKF_01067 or GJPNBCKF_03124) and (GJPNBCKF_03970 or GJPNBCKF_03971) | -
rxn07683 | 3-Hydroxy-OPC6-CoA <-> H2O + trans-2-Enoyl-OPC6-CoA | cytosol | 4.2.1.17 | (GJPNBCKF_01067 or GJPNBCKF_03124) and (GJPNBCKF_03970 or GJPNBCKF_03971) | -
rxn07687 | 3-Hydroxy-OPC4-CoA <-> H2O + trans-2-Enoyl-OPC4-CoA | cytosol | 4.2.1.17 | (GJPNBCKF_01067 or GJPNBCKF_03124) and (GJPNBCKF_03970 or GJPNBCKF_03971) | -
3-hydroxy-5-methylhex-4-enoyl-CoA hydro-lyase | H2O + (2E)-5-Methylhexa-2,4-dienoyl-CoA <-> 3-Hydroxy-5-methylhex-4-enoyl-CoA | cytosol | 4.2.1.17 | (GJPNBCKF_01067 or GJPNBCKF_03124) and (GJPNBCKF_03970 or GJPNBCKF_03971) | -
3-hydroxy-5-methylhex-4-enoyl-CoA:NAD+ oxidoreductase | NAD + 3-Hydroxy-5-methylhex-4-enoyl-CoA <-> H+ + NADH + 5-Methyl-3-oxo-4-hexenoyl-CoA | cytosol | 1.1.1.35 | (GJPNBCKF_01067 or GJPNBCKF_03124) and GJPNBCKF_03969 | -
3-hydroxyacyl-CoA dehydratase (3-hydroxyoctadecanoyl-CoA) | (S)-3-Hydroxyoctadecanoyl-CoA <-> H2O + (2E)-Octadecenoyl-CoA | cytosol | 4.2.1.17 | (GJPNBCKF_01067 or GJPNBCKF_03124) and (GJPNBCKF_03970 or GJPNBCKF_03971) | -
fatty-acid-CoA ligase (decanoate transport via vectoral Co-A coupling) | ATP [cytosol] + CoA [cytosol] + H+ [extracellular space] + Decanoate [extracellular space] -> PPi [cytosol] + 2 H+ [cytosol] + AMP [cytosol] + Decanoyl-CoA [cytosol] | several | 6.2.1.2, 6.2.1.3 | GJPNBCKF_00184 or GJPNBCKF_01535 | -
fatty-acid-CoA ligase (dodecanoate transport via vectoral Co-A coupling) | ATP [cytosol] + CoA [cytosol] + H+ [extracellular space] + ddca [extracellular space] -> PPi [cytosol] + 2 H+ [cytosol] + AMP [cytosol] + Lauroyl-CoA [cytosol] | several | 6.2.1.2, 6.2.1.3 | GJPNBCKF_00184 or GJPNBCKF_01535 | -
fatty-acid-CoA ligase (tetradecanoate transport via vectoral Co-A coupling) | ATP [cytosol] + CoA [cytosol] + H+ [extracellular space] + Myristic acid [extracellular space] -> PPi [cytosol] + 2 H+ [cytosol] + AMP [cytosol] + Myristoyl-CoA [cytosol] | several | 6.2.1.2, 6.2.1.3 | GJPNBCKF_00184 or GJPNBCKF_01535 | -
fatty-acid-CoA ligase (tetradecenoate transport via vectoral Co-A coupling) | ATP [cytosol] + CoA [cytosol] + H+ [extracellular space] + tetradecenoate [extracellular space] -> PPi [cytosol] + H+ [cytosol] + AMP [cytosol] + Tetradecenoyl-CoA [cytosol] | several | 6.2.1.2, 6.2.1.3 | GJPNBCKF_00184 or GJPNBCKF_01535 | -
tetradecenoyl-coa cis-trans isomerization | Tetradecenoyl-CoA -> H+ + (2E)-Tetradecenoyl-CoA | cytosol | 5.3.3.8 | GJPNBCKF_01067 or GJPNBCKF_03124 | -
fatty-acid-CoA ligase (hexadecanoate transport via vectoral Co-A coupling) | ATP [cytosol] + CoA [cytosol] + H+ [extracellular space] + Palmitate [extracellular space] -> PPi [cytosol] + 2 H+ [cytosol] + AMP [cytosol] + Palmitoyl-CoA [cytosol] | several | 6.2.1.2, 6.2.1.3 | GJPNBCKF_00184 or GJPNBCKF_01535 | -
fatty-acid-CoA ligase (hexadecenoate transport via vectoral Co-A coupling) | ATP [cytosol] + CoA [cytosol] + H+ [extracellular space] + hexadecenoate [extracellular space] -> PPi [cytosol] + H+ [cytosol] + AMP [cytosol] + Hexadecenoyl-CoA [cytosol] | several | 6.2.1.2, 6.2.1.3 | GJPNBCKF_00184 or GJPNBCKF_01535 | -
hexadecenoyl-coa cis-trans isomerization | Hexadecenoyl-CoA -> H+ + (2E)-Hexadecenoyl-CoA | cytosol | 5.3.3.8 | GJPNBCKF_01067 or GJPNBCKF_03124 | -
fatty-acid-CoA ligase (octadecanoate transport via vectoral Co-A coupling) | ATP [cytosol] + CoA [cytosol] + H+ [extracellular space] + ocdca [extracellular space] -> PPi [cytosol] + 2 H+ [cytosol] + AMP [cytosol] + strcoa [cytosol] | several | 6.2.1.2, 6.2.1.3 | GJPNBCKF_00184 or GJPNBCKF_01535 | -
fatty-acid-CoA ligase (octadecenoate transport via vectoral Co-A coupling) | ATP [cytosol] + CoA [cytosol] + H+ [extracellular space] + octadecenoate [extracellular space] -> PPi [cytosol] + H+ [cytosol] + AMP [cytosol] + Octadecenoyl-CoA [cytosol] | several | 6.2.1.2, 6.2.1.3 | GJPNBCKF_00184 or GJPNBCKF_01535 | -
Octadecenoyl-coa cis-trans isomerization | Octadecenoyl-CoA -> (2E)-Octadecenoyl-CoA | cytosol | 5.3.3.8 | GJPNBCKF_01067 or GJPNBCKF_03124 | -
fatty-acid-CoA ligase (hexanoate transport via vectoral Co-A coupling) | ATP [cytosol] + CoA [cytosol] + H+ [extracellular space] + Hexanoate [extracellular space] -> PPi [cytosol] + 2 H+ [cytosol] + AMP [cytosol] + Hexanoyl-CoA [cytosol] | several | 6.2.1.2, 6.2.1.3 | GJPNBCKF_00184 or GJPNBCKF_01535 | -
fatty-acid-CoA ligase (octanoate transport via vectoral Co-A coupling) | ATP [cytosol] + CoA [cytosol] + H+ [extracellular space] + octanoate [extracellular space] -> PPi [cytosol] + 2 H+ [cytosol] + AMP [cytosol] + Octanoyl-CoA [cytosol] | several | 6.2.1.2, 6.2.1.3 | GJPNBCKF_00184 or GJPNBCKF_01535 | -
3-hydroxyacyl-CoA dehydrogenase (3-oxooctadecanoyl-CoA) | NAD + (S)-3-Hydroxyoctadecanoyl-CoA -> H+ + NADH + 3-Oxostearoyl-CoA | cytosol | 1.1.1.35 | (GJPNBCKF_01067 or GJPNBCKF_03124) and GJPNBCKF_03969 | -
3-ketoacyl-CoA thiolase | CoA + 3-Oxostearoyl-CoA -> H+ + Acetyl-CoA + Palmitoyl-CoA | cytosol | 2.3.1.16 | GJPNBCKF_00898 or GJPNBCKF_00947 or GJPNBCKF_01068 or GJPNBCKF_03123 or GJPNBCKF_03967 | -
octanoyl-CoA ligase | ATP + CoA + octanoate -> PPi + H+ + AMP + Octanoyl-CoA | cytosol | 6.2.1.2, 6.2.1.3 | GJPNBCKF_00184 or GJPNBCKF_01535 | -
fatty-acid--CoA ligase (octadecynoate) | ATP + CoA + octadecynoate -> PPi + AMP + Octadecynoyl-CoA | cytosol | 6.2.1.2, 6.2.1.3 | GJPNBCKF_00184 or GJPNBCKF_01535 | -
acyl-coenzyme A ligase | ATP + CoA + ocdca -> PPi + H+ + AMP + strcoa | cytosol | 6.2.1.2, 6.2.1.3 | GJPNBCKF_00184 or GJPNBCKF_01535 | -
acyl-coenzyme A ligase | ATP + CoA + ddca -> PPi + H+ + AMP + Lauroyl-CoA | cytosol | 6.2.1.2, 6.2.1.3 | GJPNBCKF_00184 or GJPNBCKF_01535 | -
fatty-acid--CoA ligase (decanoate), peroxisomal | ATP + CoA + Decanoate -> PPi + H+ + AMP + Decanoyl-CoA | cytosol | 6.2.1.2, 6.2.1.3 | GJPNBCKF_00184 or GJPNBCKF_01535 | -
fatty-acid--CoA ligase (Iso-C16:1) | ATP + CoA + Fatty acid (Iso-C16:1) <-> PPi + H+ + AMP + Iso-C16:1 CoA | cytosol | 6.2.1.2, 6.2.1.3 | GJPNBCKF_00184 or GJPNBCKF_01535 | -
fatty-acid--CoA ligase (anteiso-C17:1) | ATP + CoA + Fatty acid (Anteiso-C17:1) <-> PPi + H+ + AMP + Anteiso-C17:1 CoA | cytosol | 6.2.1.2, 6.2.1.3 | GJPNBCKF_00184 or GJPNBCKF_01535 | -
fatty-acid--CoA ligase (Iso-C17:1) | ATP + CoA + Fatty acid (Iso-C17:1) <-> PPi + H+ + AMP + Iso-C17:1 CoA | cytosol | 6.2.1.2, 6.2.1.3 | GJPNBCKF_00184 or GJPNBCKF_01535 | -
fatty-acid--CoA ligase (Iso-C14:0) | ATP + CoA + fa1 -> PPi + AMP + Iso-C14:0 CoA | cytosol | 6.2.1.2, 6.2.1.3 | GJPNBCKF_00184 or GJPNBCKF_01535 | -
fatty-acid--CoA ligase (anteiso-C15:0) | ATP + CoA + fa4 -> PPi + AMP + Anteiso-C15:0 CoA | cytosol | 6.2.1.2, 6.2.1.3 | GJPNBCKF_00184 or GJPNBCKF_01535 | -
fatty-acid--CoA ligase (Iso-C15:0) | ATP + CoA + fa3 -> PPi + AMP + Iso-C15:0 CoA | cytosol | 6.2.1.2, 6.2.1.3 | GJPNBCKF_00184 or GJPNBCKF_01535 | -
fatty-acid--CoA ligase (Iso-C16:0) | ATP + CoA + fa6 -> PPi + AMP + Iso-C16:0 CoA | cytosol | 6.2.1.2, 6.2.1.3 | GJPNBCKF_00184 or GJPNBCKF_01535 | -
fatty-acid--CoA ligase (Iso-C17:0) | ATP + CoA + fa11 -> PPi + AMP + Iso-C17:0 CoA | cytosol | 6.2.1.2, 6.2.1.3 | GJPNBCKF_00184 or GJPNBCKF_01535 | -
acyl coa transferase (c18:1(c9)) | ATP + CoA + Oleate -> PPi + H+ + AMP + cis-octadec-9-enoyl-coa | cytosol | 6.2.1.2, 6.2.1.3 | GJPNBCKF_00184 or GJPNBCKF_01535 | -
3-Hydroxy-2-methylpropanoate:NAD+ oxidoreductase | NAD + (2R)-3-hydroxy-2-methylpropanoate <-> H+ + NADH + (2S)-2-methyl-3-oxopropanoate | cytosol | 1.1.1.35 | (GJPNBCKF_01067 or GJPNBCKF_03124) and GJPNBCKF_03969 | -

Subsystem: oleate beta-oxidation